One subsystem of BL7 (wtscott31/megasphaera-mjr8396c-gem), a genome-scale metabolic model of an organism or community that the file does not name: 5 reactions and 2 genes.

reaction | equation | compartment | EC | gene rule | PMID
2-Oxoglutaramate amidohydrolase | H2O + 2-Oxoglutaramate -> NH3 + 2-Oxoglutarate | cytosol | 3.5.1.3, 3.5.1.111 | APHX01000007_1_3 | -
2-Oxosuccinamate amidohydrolase | H2O + 2-Oxosuccinamate -> NH3 + Oxaloacetate | cytosol | 3.5.1.3, 3.5.1.111 | APHX01000007_1_3 | -
5-Methylthio-5-deoxy-D-ribose-1-phosphate ketol-isomerase | methylthioribose-1-phosphate <-> methylthioribulose-1-phosphate | cytosol | 5.3.1.23 | APHX01000023_1_31 | -
Monoamide of a dicarboxylic acid amidohydrolase | H2O + Monoamide of a dicarboxylic acid <-> NH3 + Dicarboxylate | cytosol | 3.5.1.3, 3.5.1.111 | APHX01000007_1_3 | -
S-methyl-5-thioribose-1-phosphate isomerase | 5-Deoxyribose-1-phosphate <-> 5-deoxy-D-ribulose-1-phosphate-c0 | cytosol | 5.3.1.23 | APHX01000023_1_31 | -

Genes: APHX01000007_1_3, APHX01000023_1_31

Subsystem: S-methyl-5-thio-alpha-D-ribose 1-phosphate degradation I